Path2Models BMID000000142503: Folate biosynthesis
Organism: Cronobacter sakazakii ES15
26 reactions and 18 genes.
The model assigns no subsystems; reactions are grouped by the KEGG pathway of their KEGG reaction, so a group may be only a fragment of its pathway. Arrows are two-way because the pipeline did not curate directions.

1. dihydrofolate:NAD+ oxidoreductase, EC 1.5.1.3
   H(+) + NADH(2-) + folate ⇌ dihydrofolate(2-) + NAD(+)  (intracellular)
   Genes: ES15_3272

2. 5,6,7,8-tetrahydrofolate:NAD+ oxidoreductase, EC 1.5.1.3
   H(+) + NADH(2-) + dihydrofolate(2-) ⇌ (6S)-5,6,7,8-tetrahydrofolate + NAD(+)  (intracellular)
   Genes: ES15_2112 or ES15_3272

3. 5,6,7,8-tetrahydrofolate:NAD+ oxidoreductase, EC 1.5.1.3
   2 H(+) + 2 NADH(2-) + folate ⇌ (6S)-5,6,7,8-tetrahydrofolate + 2 NAD(+)  (intracellular)
   Genes: ES15_3272

4. 5,6,7,8-tetrahydrofolate:NADP+ oxidoreductase, EC 1.5.1.3
   H(+) + dihydrofolate(2-) + NADPH ⇌ NADP(+) + (6S)-5,6,7,8-tetrahydrofolate  (intracellular)
   Genes: ES15_2112 or ES15_3272

5. dihydrofolate:NADP+ oxidoreductase, EC 1.5.1.3
   H(+) + NADPH + folate ⇌ dihydrofolate(2-) + NADP(+)  (intracellular)
   Genes: ES15_3272

6. 7,8-dihydropteroate:L-glutamate ligase (ADP-forming), EC 6.3.2.12, 6.3.2.17
   H(+) + dihydrofolate(2-) + ADP + phosphate ⇌ ATP + L-glutamate + 7,8-dihydropteroate  (intracellular)
   Genes: ES15_1157

7. 2-amino-4-hydroxy-6-hydroxymethyl-7,8-dihydropteridine-diphosphate:4-aminobenzoate 2-amino-4-hydroxydihydropteridine-6-methenyltransferase, EC 2.5.1.15
   2-Amino-4-hydroxy-6-hydroxymethyl-7,8-dihydropteridine diphosphate + 4-aminobenzoate ⇌ diphosphate(3-) + 7,8-dihydropteroate  (intracellular)
   Genes: ES15_3519

8. 2-amino-4-hydroxy-6-hydroxymethyl-7,8-dihydropteridine:4-aminobenzoate 2-amino-4-hydroxydihydropteridine-6-methenyltransferase, EC 2.5.1.15
   H2O + 7,8-dihydropteroate ⇌ 4-aminobenzoate + 2-amino-6-(hydroxymethyl)-7,8-dihydropteridin-4-ol  (intracellular)
   Genes: ES15_3519

9. ATP:2-amino-4-hydroxy-6-hydroxymethyl-7,8-dihydropteridine 6'-pyrophosphotransferase, EC 2.7.6.3
   H(+) + 2-Amino-4-hydroxy-6-hydroxymethyl-7,8-dihydropteridine diphosphate + AMP ⇌ ATP + 2-amino-6-(hydroxymethyl)-7,8-dihydropteridin-4-ol  (intracellular)
   Genes: ES15_3186

10. 2-amino-4-hydroxy-6-(D-erythro-1,2,3-trihydroxypropyl)-7,8-dihydropteridine glycolaldehyde-lyase, EC 4.1.2.25
   7,8-dihydroneopterin ⇌ glycolaldehyde + 2-amino-6-(hydroxymethyl)-7,8-dihydropteridin-4-ol  (intracellular)
   Genes: ES15_0632

11. 4-amino-4-deoxychorismate pyruvate-lyase, EC 4.1.3.38
   H(+) + pyruvate + 4-aminobenzoate ⇌ 4-amino-4-deoxychorismate(1-)  (intracellular)
   Genes: ES15_2390

12. chorismate:L-glutamine aminotransferase, EC 2.6.1.85
   chorismate(2-) + L-glutamine zwitterion ⇌ 4-amino-4-deoxychorismate(1-) + L-glutamate  (intracellular)
   Genes: ES15_0300 or ES15_1643

13. Tetrahydrofolyl-[Glu](n):L-glutamate gamma-ligase (ADP-forming), EC 6.3.2.17
   Tetrahydrofolyl-[Glu](n) + ATP + L-glutamate ⇌ Tetrahydrofolyl-[Glu](n) + ADP + phosphate  (intracellular)
   Genes: ES15_1157

14. Tetrahydrofolate:L-glutamate gamma-ligase (ADP-forming), EC 6.3.2.17
   ATP + (6S)-5,6,7,8-tetrahydrofolate + L-glutamate ⇌ a tetrahydrofolate-glutamate + ADP + phosphate  (intracellular)
   Genes: ES15_1157

15. GTP 8,9-lyase (cyclic pyranopterin monophosphate-forming), EC 4.1.99.18
   H2O + GTP ⇌ diphosphate(3-) + cyclic pyranopterin monophosphate hydrate  (intracellular)
   Genes: ES15_2655 or ES15_2657

16. R09395
   cyclic pyranopterin monophosphate hydrate + 2 a sulfur acceptor ⇌ Molybdopterin  (intracellular)
   Genes: ES15_2653 or ES15_2654

17. 5,6,7,8-tetrahydrofolate:NADP+ oxidoreductase, EC 1.5.1.3
   2 H(+) + 2 NADPH + folate ⇌ 2 NADP(+) + (6S)-5,6,7,8-tetrahydrofolate  (intracellular)
   Genes: ES15_3272

18. 7-aminomethyl-7-carbaguanine:NADP+ oxidoreductase, EC 1.7.1.13
   3 H(+) + 7-cyano-7-deazaguanine + 2 NADPH ⇌ 7-ammoniomethyl-7-deazaguanine + 2 NADP(+)  (intracellular)
   Genes: ES15_0771

19. GTP 8,9-hydrolase, EC 3.5.4.16
   H(+) + H2O + GTP ⇌ Formamidopyrimidine nucleoside triphosphate  (intracellular)
   Genes: ES15_1327

20. formamidopyrimidine nucleoside triphosphate amidohydrolase, EC 3.5.4.16
   H2O + Formamidopyrimidine nucleoside triphosphate ⇌ 2 H(+) + formate + triaminopyrimidine triphosphate  (intracellular)
   Genes: ES15_1327

21. 2,5-Diaminopyrimidine nucleoside triphosphate mutase, EC 3.5.4.16
   H(+) + triaminopyrimidine triphosphate ⇌ 2,5-Diamino-6-(5'-triphosphoryl-3',4'-trihydroxy-2'-oxopentyl)- amino-4-oxopyrimidine  (intracellular)
   Genes: ES15_1327

22. 2-Amino-4-hydroxy-6-(erythro-1,2,3-trihydroxypropyl) dihydropteridine triphosphate hydrolase, EC 3.5.4.16
   H(+) + H2O + 7,8-dihydroneopterin 3'-triphosphate(4-) ⇌ 2,5-Diamino-6-(5'-triphosphoryl-3',4'-trihydroxy-2'-oxopentyl)- amino-4-oxopyrimidine  (intracellular)
   Genes: ES15_1327

23. 7-carboxy-7-carbaguanine:ammonia ligase (ADP-forming), EC 6.3.4.20
   H(+) + H2O + 7-cyano-7-deazaguanine + ADP + phosphate ⇌ NH4(+) + ATP + 7-carboxy-7-deazaguanine  (intracellular)
   Genes: ES15_2938

24. 6-carboxy-5,6,7,8-tetrahydropterin ammonia-lyase, EC 4.3.99.3
   H(+) + 6-carboxy-5,6,7,8-tetrahydropterin ⇌ NH4(+) + 7-carboxy-7-deazaguanine  (intracellular)
   Genes: ES15_0788

25. 2-amino-4-hydroxy-6-(erythro-1,2,3-trihydroxypropyl) dihydropteridine triphosphate lyase, EC 4.2.3.12
   H(+) + triphosphate(4-) + 6-pyruvoyl-5,6,7,8-tetrahydropterin ⇌ H(+) + 7,8-dihydroneopterin 3'-triphosphate(4-)  (intracellular)
   Genes: ES15_0789

26. 7,8-dihydroneopterin 3'-triphosphate acetaldehyde-lyase (6-carboxy-5,6,7,8-tetrahydropterin and triphosphate-forming), EC 4.1.2.50
   H(+) + H2O + 7,8-dihydroneopterin 3'-triphosphate(4-) ⇌ 2 H(+) + 6-carboxy-5,6,7,8-tetrahydropterin + triphosphate(4-) + acetaldehyde  (intracellular)
   Genes: ES15_0789